One subsystem of AGORA2 Klebsiella pneumoniae subsp pneumoniae DSM 30104, a genome-scale metabolic model of Klebsiella pneumoniae subsp pneumoniae DSM 30104, version 2.01: 464 reactions (part 1 of 2).
Reactions are grouped by the subsystem they have in other AGORA2 strains.

1. (S)-propane-1,2-diol diffusion extracellular to periplasm
   (S)-propane-1,2-diol [extracellular] <=> (S)-propane-1,2-diol [periplasm]

2. S-Propane-1,2-diol facilitated transport, periplasmatic
   (S)-propane-1,2-diol [periplasm] <=> (S)-propane-1,2-diol [cytoplasm]

3. Propane-1,3-diol diffusion extracellular to periplasm
   Propane-1,3-diol [extracellular] <=> Propane-1,3-diol [periplasm]

4. 1,3-propanediol transporter via diffusion, periplasmatic
   Propane-1,3-diol [periplasm] <=> Propane-1,3-diol [cytoplasm]

5. 1,5-Diaminopentane diffusion extracellular to periplasm
   1,5-Diaminopentane [extracellular] <=> 1,5-Diaminopentane [periplasm]

6. Lysine/Cadaverine antiporter, periplasmatic
   1,5-Diaminopentane [cytoplasm] + H+ [periplasm] + L-lysine [periplasm] <=> 1,5-Diaminopentane [periplasm] + H+ [cytoplasm] + L-lysine [cytoplasm]

7. L-lysine reversible transport via proton symport, periplasmatic
   H+ [periplasm] + L-lysine [periplasm] <=> H+ [cytoplasm] + L-lysine [cytoplasm]

8. L-lysine transport out via proton antiport (cytoplasm to extracellular), periplasmatic
   H+ [periplasm] + L-lysine [cytoplasm] => H+ [cytoplasm] + L-lysine [periplasm]

9. L-lysine diffusion extracellular to periplasm
   L-lysine [extracellular] <=> L-lysine [periplasm]

10. L-lysine transport via ABC system, periplasmatic, EC 3.6.3.21
   ATP [cytoplasm] + H2O [cytoplasm] + L-lysine [periplasm] => ADP [cytoplasm] + H+ [cytoplasm] + L-lysine [cytoplasm] + phosphate [cytoplasm]

11. 1,5-Diaminopentane (cadaverine) export, periplasmatic
   1,5-Diaminopentane [cytoplasm] => 1,5-Diaminopentane [periplasm]

12. meso-2,6-Diaminoheptanedioate diffusion extracellular to periplasm
   meso-2,6-Diaminoheptanedioate [extracellular] <=> meso-2,6-Diaminoheptanedioate [periplasm]

13. meso-2,6-Diaminoheptanedioate transport via proton symport, reversible, periplasmatic
   meso-2,6-Diaminoheptanedioate [periplasm] + H+ [periplasm] <=> meso-2,6-Diaminoheptanedioate [cytoplasm] + H+ [cytoplasm]

14. 2-Dehydro-3-deoxy-D-gluconate diffusion extracellular to periplasm
   2-Dehydro-3-deoxy-D-gluconate [extracellular] <=> 2-Dehydro-3-deoxy-D-gluconate [periplasm]

15. 2-dehydro-3-deoxy-D-gluconate transport via proton symport, reversible, periplasmatic
   2-Dehydro-3-deoxy-D-gluconate [periplasm] + H+ [periplasm] <=> 2-Dehydro-3-deoxy-D-gluconate [cytoplasm] + H+ [cytoplasm]

16. 2-Hydroxyphenylacetate diffusion extracellular to periplasm
   2-Hydroxyphenylacetate [extracellular] <=> 2-Hydroxyphenylacetate [periplasm]

17. 2-Hydroxyphenylacetate transport in via proton symport reversible, periplasmatic
   2-Hydroxyphenylacetate [periplasm] + H+ [periplasm] <=> 2-Hydroxyphenylacetate [cytoplasm] + H+ [cytoplasm]

18. (3,4-dihydroxyphenyl)acetate diffusion extracellular to periplasm
   (3,4-dihydroxyphenyl)acetate [extracellular] <=> (3,4-dihydroxyphenyl)acetate [periplasm]

19. (3,4-dihydroxyphenyl)acetate transport in via proton symport reversible, periplasmatic
   (3,4-dihydroxyphenyl)acetate [periplasm] + H+ [periplasm] <=> (3,4-dihydroxyphenyl)acetate [cytoplasm] + H+ [cytoplasm]

20. 3-Hydroxyphenylacetate diffusion extracellular to periplasm
   3-Hydroxyphenylacetate [extracellular] <=> 3-Hydroxyphenylacetate [periplasm]

21. 3-Hydroxyphenylacetate transport in via proton symport reversible, periplasmatic
   3-Hydroxyphenylacetate [periplasm] + H+ [periplasm] <=> 3-Hydroxyphenylacetate [cytoplasm] + H+ [cytoplasm]

22. 4-Aminobutanoate diffusion extracellular to periplasm
   4-Aminobutanoate [extracellular] <=> 4-Aminobutanoate [periplasm]

23. Transport of 4-Aminobutyrate  via Proton Symport, Reversible, periplasmatic
   4-Aminobutanoate [periplasm] + H+ [periplasm] <=> 4-Aminobutanoate [cytoplasm] + H+ [cytoplasm]

24. (4-hydroxyphenyl)acetaldehyde diffusion extracellular to periplasm
   (4-hydroxyphenyl)acetaldehyde [extracellular] <=> (4-hydroxyphenyl)acetaldehyde [periplasm]

25. (4-hydroxyphenyl)acetaldehyde transport in via proton symport reversible, periplasmatic
   (4-hydroxyphenyl)acetaldehyde [periplasm] + H+ [periplasm] <=> (4-hydroxyphenyl)acetaldehyde [cytoplasm] + H+ [cytoplasm]

26. 5-aminosalicylic acid (Mesalamine) diffusion extracellular to periplasm
   5-Aminosalicylic Acid (Mesalamine) [extracellular] <=> 5-Aminosalicylic Acid (Mesalamine) [periplasm]

27. 5-aminosalicylic acid permease, periplasmatic
   5-Aminosalicylic Acid (Mesalamine) [periplasm] <=> 5-Aminosalicylic Acid (Mesalamine) [cytoplasm]

28. 5-Fluorouracil diffusion extracellular to periplasm
   5-Fluorouracil [extracellular] <=> 5-Fluorouracil [periplasm]

29. 5-Fluorouracil transport via Faciliated Diffusion, periplasmatic
   5-Fluorouracil [periplasm] <=> 5-Fluorouracil [cytoplasm]

30. 7-Aminoclonazepam diffusion extracellular to periplasm
   7-Aminoclonazepam [extracellular] <=> 7-Aminoclonazepam [periplasm]

31. L-arabinitol diffusion extracellular to periplasm
   L-arabinitol [extracellular] <=> L-arabinitol [periplasm]

32. L-Arabitol Transport in via Proton Symporter, periplasmatic
   L-arabinitol [periplasm] + H+ [periplasm] <=> L-arabinitol [cytoplasm] + H+ [cytoplasm]

33. N-Acetyl-5-Aminosalicylic Acid permease, periplasmatic
   N-Acetyl-5-Aminosalicylic Acid [cytoplasm] <=> N-Acetyl-5-Aminosalicylic Acid [periplasm]

34. N-Acetyl-5-Aminosalicylic Acid diffusion extracellular to periplasm
   N-Acetyl-5-Aminosalicylic Acid [extracellular] <=> N-Acetyl-5-Aminosalicylic Acid [periplasm]

35. acetaldehyde diffusion extracellular to periplasm
   Acetaldehyde [extracellular] <=> Acetaldehyde [periplasm]

36. Acetaldehyde Reversible Transport, periplasmatic
   Acetaldehyde [periplasm] <=> Acetaldehyde [cytoplasm]

37. N-acetyl-D-glucosamine diffusion extracellular to periplasm
   N-acetyl-D-glucosamine [extracellular] <=> N-acetyl-D-glucosamine [periplasm]

38. N-Acetyl-D-glucosamine transport via PEP:Pyr PTS, periplasmatic
   N-acetyl-D-glucosamine [periplasm] + Phosphoenolpyruvate [cytoplasm] => N-acetyl-D-glucosamine 6-phosphate(2-) [cytoplasm] + Pyruvate [cytoplasm]

39. N-Acetylisoniazid permease, periplasmatic
   N-Acetylisoniazid [cytoplasm] <=> N-Acetylisoniazid [periplasm]

40. N-Acetylisoniazid diffusion extracellular to periplasm
   N-Acetylisoniazid [extracellular] <=> N-Acetylisoniazid [periplasm]

41. (R)-Acetoin diffusion extracellular to periplasm
   (R)-Acetoin [extracellular] <=> (R)-Acetoin [periplasm]

42. R acetoin diffusion, periplasmatic
   (R)-Acetoin [periplasm] <=> (R)-Acetoin [cytoplasm]

43. acetate diffusion extracellular to periplasm
   Acetate [extracellular] <=> Acetate [periplasm]

44. acetate transporter, periplasmatic
   Acetate [periplasm] <=> Acetate [cytoplasm]

45. Adenosine diffusion extracellular to periplasm
   Adenosine [extracellular] <=> Adenosine [periplasm]

46. Adenosine Transport Cnt3, periplasmatic
   Adenosine [periplasm] + H+ [periplasm] <=> Adenosine [cytoplasm] + H+ [cytoplasm]

47. Adenosylcobalamin diffusion extracellular to periplasm
   Adenosylcobalamin [extracellular] <=> Adenosylcobalamin [periplasm]

48. Adenosylcobalamin transport via ABC system, periplasmatic
   Adenosylcobalamin [periplasm] + ATP [cytoplasm] + H2O [cytoplasm] => Adenosylcobalamin [cytoplasm] + ADP [cytoplasm] + H+ [cytoplasm] + phosphate [cytoplasm]

49. Release of B12 by SIMPle Diffusion, periplasmatic
   Adenosylcobalamin [cytoplasm] => Adenosylcobalamin [periplasm]

50. 2-Oxoglutarate diffusion extracellular to periplasm
   2-Oxoglutarate [extracellular] <=> 2-Oxoglutarate [periplasm]

51. 2-oxoglutarate reversible transport via symport, periplasmatic
   2-Oxoglutarate [periplasm] + H+ [periplasm] <=> 2-Oxoglutarate [cytoplasm] + H+ [cytoplasm]

52. L-alanyl-L-aspartate diffusion extracellular to periplasm
   L-alanyl-L-aspartate [extracellular] <=> L-alanyl-L-aspartate [periplasm]

53. L-alanyl-L-aspartate transport via ABC system, periplasmatic
   L-alanyl-L-aspartate [periplasm] + ATP [cytoplasm] + H2O [cytoplasm] => ADP [cytoplasm] + L-alanyl-L-aspartate [cytoplasm] + H+ [cytoplasm] + phosphate [cytoplasm]

54. L-alanyl-L-glutamine diffusion extracellular to periplasm
   L-alanyl-L-glutamine [extracellular] <=> L-alanyl-L-glutamine [periplasm]

55. L-alanyl-L-glutamine transport via ABC system, periplasmatic
   L-alanyl-L-glutamine [periplasm] + ATP [cytoplasm] + H2O [cytoplasm] => ADP [cytoplasm] + L-alanyl-L-glutamine [cytoplasm] + H+ [cytoplasm] + phosphate [cytoplasm]

56. L-alanyl-L-glutamate diffusion extracellular to periplasm
   L-alanyl-L-glutamate [extracellular] <=> L-alanyl-L-glutamate [periplasm]

57. L-alanyl-L-glutamate transport via ABC system, periplasmatic
   L-alanyl-L-glutamate [periplasm] + ATP [cytoplasm] + H2O [cytoplasm] => ADP [cytoplasm] + L-alanyl-L-glutamate [cytoplasm] + H+ [cytoplasm] + phosphate [cytoplasm]

58. L-alanylglycine diffusion extracellular to periplasm
   L-alanylglycine [extracellular] <=> L-alanylglycine [periplasm]

59. L-alanylglycine transport via ABC system, periplasmatic
   L-alanylglycine [periplasm] + ATP [cytoplasm] + H2O [cytoplasm] => ADP [cytoplasm] + L-alanylglycine [cytoplasm] + H+ [cytoplasm] + phosphate [cytoplasm]

60. L-alanyl-L-histidine diffusion extracellular to periplasm
   L-alanyl-L-histidine [extracellular] <=> L-alanyl-L-histidine [periplasm]

61. L-alanyl-L-histidine transport via ABC system, periplasmatic
   L-alanyl-L-histidine [periplasm] + ATP [cytoplasm] + H2O [cytoplasm] => ADP [cytoplasm] + L-alanyl-L-histidine [cytoplasm] + H+ [cytoplasm] + phosphate [cytoplasm]

62. L-alanyl-L-leucine diffusion extracellular to periplasm
   L-alanyl-L-leucine [extracellular] <=> L-alanyl-L-leucine [periplasm]

63. L-alanyl-L-leucine transport via ABC system, periplasmatic
   L-alanyl-L-leucine [periplasm] + ATP [cytoplasm] + H2O [cytoplasm] => ADP [cytoplasm] + L-alanyl-L-leucine [cytoplasm] + H+ [cytoplasm] + phosphate [cytoplasm]

64. L-alanyl-L-threonine diffusion extracellular to periplasm
   L-alanyl-L-threonine [extracellular] <=> L-alanyl-L-threonine [periplasm]

65. L-alanyl-L-threonine transport via ABC system, periplasmatic
   L-alanyl-L-threonine [periplasm] + ATP [cytoplasm] + H2O [cytoplasm] => ADP [cytoplasm] + L-alanyl-L-threonine [cytoplasm] + H+ [cytoplasm] + phosphate [cytoplasm]

66. D-alanine diffusion extracellular to periplasm
   D-alanine [extracellular] <=> D-alanine [periplasm]

67. D-Alanine Transport via Proton Symport, periplasmatic
   D-alanine [periplasm] + H+ [periplasm] <=> D-alanine [cytoplasm] + H+ [cytoplasm]

68. L-alanine diffusion extracellular to periplasm
   L-alanine [extracellular] <=> L-alanine [periplasm]

69. L-Alanine Reversible Transport via Proton Symport, periplasmatic
   L-alanine [periplasm] + H+ [periplasm] <=> L-alanine [cytoplasm] + H+ [cytoplasm]

70. Allantoin diffusion extracellular to periplasm
   Allantoin [extracellular] <=> Allantoin [periplasm]

71. Allatoin transport in via proton symport, periplasmatic
   Allantoin [periplasm] + H+ [periplasm] <=> Allantoin [cytoplasm] + H+ [cytoplasm]

72. 7-Amino Nitrozepam diffusion extracellular to periplasm
   7-Amino Nitrozepam [extracellular] <=> 7-Amino Nitrozepam [periplasm]

73. Arabinotriose diffusion extracellular to periplasm
   Arabinotriose [extracellular] <=> Arabinotriose [periplasm]

74. L-arabinose diffusion extracellular to periplasm
   L-arabinose [extracellular] <=> L-arabinose [periplasm]

75. L-arabinose transport via ABC system, periplasmatic, EC 3.6.3.17
   L-arabinose [periplasm] + ATP [cytoplasm] + H2O [cytoplasm] => ADP [cytoplasm] + L-arabinose [cytoplasm] + H+ [cytoplasm] + phosphate [cytoplasm]

76. Arbutin diffusion extracellular to periplasm
   Arbutin [extracellular] <=> Arbutin [periplasm]

77. arbutin transport via PEP:Pyr PTS, periplasmatic
   Arbutin [periplasm] + Phosphoenolpyruvate [cytoplasm] => Arbutin 6-phosphate [cytoplasm] + Pyruvate [cytoplasm]

78. L-arginine diffusion extracellular to periplasm
   L-arginine [extracellular] <=> L-arginine [periplasm]

79. L-arginine transport via ABC system, periplasmatic, EC 3.6.3.21
   L-arginine [periplasm] + ATP [cytoplasm] + H2O [cytoplasm] => ADP [cytoplasm] + L-arginine [cytoplasm] + H+ [cytoplasm] + phosphate [cytoplasm]

80. Y+Lat2 Utilized Transport, periplasmatic
   L-arginine [periplasm] + Ornithine [cytoplasm] <=> L-arginine [cytoplasm] + Ornithine [periplasm]

81. ornithine transport via ABC system, periplasmatic, EC 3.6.3.21
   ATP [cytoplasm] + H2O [cytoplasm] + Ornithine [periplasm] => ADP [cytoplasm] + H+ [cytoplasm] + Ornithine [cytoplasm] + phosphate [cytoplasm]

82. Ornithine diffusion extracellular to periplasm
   Ornithine [extracellular] <=> Ornithine [periplasm]

83. arsenite diffusion extracellular to periplasm
   arsenite [extracellular] <=> arsenite [periplasm]

84. arsenite transport via diffusion, periplasmatic
   arsenite [periplasm] <=> arsenite [cytoplasm]

85. arsenate diffusion extracellular to periplasm
   arsenate [extracellular] <=> arsenate [periplasm]

86. Arsenate transport via permease, periplasmatic
   arsenate [periplasm] <=> arsenate [cytoplasm]

87. L-aspartate diffusion extracellular to periplasm
   L-aspartate [extracellular] <=> L-aspartate [periplasm]

88. L-aspartate transport via ABC system, periplasmatic, EC 3.6.3.21
   L-aspartate [periplasm] + ATP [cytoplasm] + H2O [cytoplasm] => ADP [cytoplasm] + L-aspartate [cytoplasm] + H+ [cytoplasm] + phosphate [cytoplasm]

89. L-asparate transport via proton symport (3 H), periplasmatic
   L-aspartate [periplasm] + 3 H+ [periplasm] => L-aspartate [cytoplasm] + 3 H+ [cytoplasm]

90. R 2 3 Butanediol diffusion extracellular to periplasm
   R R 2 3 Butanediol [extracellular] <=> R R 2 3 Butanediol [periplasm]

91. R R butanediol transport inout via diffusion reversible, periplasmatic
   R R 2 3 Butanediol [cytoplasm] <=> R R 2 3 Butanediol [periplasm]

92. butanesulfonate diffusion extracellular to periplasm
   butanesulfonate [extracellular] <=> butanesulfonate [periplasm]

93. butanesulfonate transport via ABC system, periplasmatic
   ATP [cytoplasm] + butanesulfonate [periplasm] + H2O [cytoplasm] => ADP [cytoplasm] + butanesulfonate [cytoplasm] + H+ [cytoplasm] + phosphate [cytoplasm]

94. Benzamide transport via proton symport, periplasm
   Benzamide [periplasm] + H+ [periplasm] <=> Benzamide [cytoplasm] + H+ [cytoplasm]

95. beta-glucuronidase reaction product export Benzoate, periplasmatic
   benzoate [cytoplasm] => benzoate [periplasm]

96. benzoate diffusion extracellular to periplasm
   benzoate [extracellular] <=> benzoate [periplasm]

97. chenodeoxycholate diffusion extracellular to periplasm
   chenodeoxycholate [extracellular] <=> chenodeoxycholate [periplasm]

98. calcium(2+) diffusion extracellular to periplasm, EC 3.6.3.8
   calcium(2+) [extracellular] <=> calcium(2+) [periplasm]

99. Calcium transport via proton antiport, irreversible, periplasmatic
   calcium(2+) [periplasm] + H+ [cytoplasm] => calcium(2+) [cytoplasm] + H+ [periplasm]

100. Cob(I)alamin diffusion extracellular to periplasm
   Cob(I)alamin [extracellular] <=> Cob(I)alamin [periplasm]

101. Cob(1)alamin transport via ABC system, periplasmatic, EC 3.6.3.33
   ATP [cytoplasm] + Cob(I)alamin [periplasm] + H2O [cytoplasm] => ADP [cytoplasm] + Cob(I)alamin [cytoplasm] + H+ [cytoplasm] + phosphate [cytoplasm]

102. Cobalamin secretion, periplasmatic
   Cob(I)alamin [cytoplasm] => Cob(I)alamin [periplasm]

103. Cob(II)alamin diffusion extracellular to periplasm
   Cob(II)alamin [extracellular] <=> Cob(II)alamin [periplasm]

104. Cob(II)alamin transport via ABC system, periplasmatic
   ATP [cytoplasm] + Cob(II)alamin [periplasm] + H2O [cytoplasm] => ADP [cytoplasm] + Cob(II)alamin [cytoplasm] + H+ [cytoplasm] + phosphate [cytoplasm]

105. cadmium transport out via ABC system, periplasmatic
   ATP [cytoplasm] + Cadmium [cytoplasm] + H2O [cytoplasm] => ADP [cytoplasm] + Cadmium [periplasm] + H+ [cytoplasm] + phosphate [cytoplasm]

106. Cadmium diffusion extracellular to periplasm
   Cadmium [extracellular] <=> Cadmium [periplasm]

107. cellobiose diffusion extracellular to periplasm
   cellobiose [extracellular] <=> cellobiose [periplasm]

108. cellobiose transport via PEPPyr PTS, periplasmatic
   cellobiose [periplasm] + Phosphoenolpyruvate [cytoplasm] => 6-Phospho-beta-D-glucosyl-(1,4)-D-glucose [cytoplasm] + Pyruvate [cytoplasm]

109. L-cysteinylglycine diffusion extracellular to periplasm
   L-cysteinylglycine [extracellular] <=> L-cysteinylglycine [periplasm]

110. L-cysteinylglycine transport via ABC system, periplasmatic
   ATP [cytoplasm] + L-cysteinylglycine [periplasm] + H2O [cytoplasm] => ADP [cytoplasm] + L-cysteinylglycine [cytoplasm] + H+ [cytoplasm] + phosphate [cytoplasm]

111. Chloramphenicol diffusion extracellular to periplasm
   Chloramphenicol [extracellular] <=> Chloramphenicol [periplasm]

112. Cholate diffusion extracellular to periplasm
   Cholate [extracellular] <=> Cholate [periplasm]

113. Choline diffusion extracellular to periplasm
   Choline [extracellular] <=> Choline [periplasm]

114. choline transport via proton symport, reversible, periplasmatic
   Choline [periplasm] + H+ [periplasm] <=> Choline [cytoplasm] + H+ [cytoplasm]

115. Citrate diffusion extracellular to periplasm
   Citrate [extracellular] <=> Citrate [periplasm]

116. citrate transport in via proton symport, periplasmatic
   Citrate [periplasm] + H+ [periplasm] => Citrate [cytoplasm] + H+ [cytoplasm]

117. iron (III) dicitrate transport via ABC system, periplasmatic
   ATP [cytoplasm] + 2 Citrate [periplasm] + Fe3+ [periplasm] + H2O [cytoplasm] => ADP [cytoplasm] + 2 Citrate [cytoplasm] + Fe3+ [cytoplasm] + H+ [cytoplasm] + phosphate [cytoplasm]

118. Chloride diffusion extracellular to periplasm
   Chloride [extracellular] <=> Chloride [periplasm]

119. Major Facilitator(MFS) TCDB:2.A.1.14.6, periplasmatic
   Chloride [periplasm] <=> Chloride [cytoplasm]

120. carbon dioxide diffusion extracellular to periplasm
   CO2 [extracellular] <=> CO2 [periplasm]

121. CO2 Transporter via Diffusion, periplasmatic
   CO2 [periplasm] <=> CO2 [cytoplasm]

122. Co2+ diffusion extracellular to periplasm
   Co2+ [extracellular] <=> Co2+ [periplasm]

123. cobalt transport in/out via permease (no H+), periplasmatic
   Co2+ [cytoplasm] <=> Co2+ [periplasm]

124. cytosine diffusion extracellular to periplasm
   cytosine [extracellular] <=> cytosine [periplasm]

125. cytosine transport in via proton symport, periplasmatic
   cytosine [periplasm] + H+ [periplasm] => cytosine [cytoplasm] + H+ [cytoplasm]

126. Cu2+ diffusion extracellular to periplasm
   Cu2+ [extracellular] <=> Cu2+ [periplasm]

127. Copper transport via ABC system, periplasmatic
   ATP [cytoplasm] + Cu2+ [periplasm] + H2O [cytoplasm] => ADP [cytoplasm] + Cu2+ [cytoplasm] + H+ [cytoplasm] + phosphate [cytoplasm]

128. Copper export via ATPase, periplasmatic
   ATP [cytoplasm] + Cu2+ [cytoplasm] + H2O [cytoplasm] => ADP [cytoplasm] + Cu2+ [periplasm] + H+ [cytoplasm] + phosphate [cytoplasm]

129. Cytidine diffusion extracellular to periplasm
   Cytidine [extracellular] <=> Cytidine [periplasm]

130. Cytidine Transport in via Proton Symport, Reversible, periplasmatic
   Cytidine [periplasm] + H+ [periplasm] <=> Cytidine [cytoplasm] + H+ [cytoplasm]

131. Clonazepam diffusion extracellular to periplasm
   Clonazepam [extracellular] <=> Clonazepam [periplasm]

132. 2-deoxyadenosine diffusion extracellular to periplasm
   2-deoxyadenosine [extracellular] <=> 2-deoxyadenosine [periplasm]

133. deoxyadenosine transport in via proton symport reversible, periplasmatic
   2-deoxyadenosine [periplasm] + H+ [periplasm] <=> 2-deoxyadenosine [cytoplasm] + H+ [cytoplasm]

134. deoxycholic acid diffusion extracellular to periplasm
   deoxycholic acid [extracellular] <=> deoxycholic acid [periplasm]

135. Deoxycytidine diffusion extracellular to periplasm
   Deoxycytidine [extracellular] <=> Deoxycytidine [periplasm]

136. deoxycytidine transport in via proton symport reversible, periplasmatic
   Deoxycytidine [periplasm] + H+ [periplasm] <=> Deoxycytidine [cytoplasm] + H+ [cytoplasm]

137. Gemcitabine diffusion extracellular to periplasm
   Gemcitabine [extracellular] <=> Gemcitabine [periplasm]

138. Cytidine Deaminase (Gemcitabine), periplasmatic
   Gemcitabine + H2O + H+ => 2,2-Difluorodeoxyuridine + Ammonium  (periplasm)

139. 2,2-Difluorodeoxyuridine diffusion extracellular to periplasm
   2,2-Difluorodeoxyuridine [extracellular] <=> 2,2-Difluorodeoxyuridine [periplasm]

140. glycochenodeoxycholate diffusion extracellular to periplasm
   glycochenodeoxycholate [extracellular] <=> glycochenodeoxycholate [periplasm]

141. Deoxyguanosine diffusion extracellular to periplasm
   Deoxyguanosine [extracellular] <=> Deoxyguanosine [periplasm]

142. deoxyguanosine transport in via proton symport, periplasmatic
   Deoxyguanosine [periplasm] + H+ [periplasm] => Deoxyguanosine [cytoplasm] + H+ [cytoplasm]

143. 2,3-dihydroxicinnamic acid diffusion extracellular to periplasm
   2,3-dihydroxicinnamic acid [extracellular] <=> 2,3-dihydroxicinnamic acid [periplasm]

144. 2,3-dihydroxicinnamic acid transport in via proton symport reversible, periplasmatic
   2,3-dihydroxicinnamic acid [periplasm] + H+ [periplasm] <=> 2,3-dihydroxicinnamic acid [cytoplasm] + H+ [cytoplasm]

145. 3-(2,3-Dihydroxyphenyl)propanoate diffusion extracellular to periplasm
   3-(2,3-Dihydroxyphenyl)propanoate [extracellular] <=> 3-(2,3-Dihydroxyphenyl)propanoate [periplasm]

146. 3-(2,3-Dihydroxyphenyl)propanoate transport in via proton symport reversible, periplasmatic
   3-(2,3-Dihydroxyphenyl)propanoate [periplasm] + H+ [periplasm] <=> 3-(2,3-Dihydroxyphenyl)propanoate [cytoplasm] + H+ [cytoplasm]

147. Deoxyinosine diffusion extracellular to periplasm
   Deoxyinosine [extracellular] <=> Deoxyinosine [periplasm]

148. deoxyinosine transport in via proton symport, periplasmatic
   Deoxyinosine [periplasm] + H+ [periplasm] => Deoxyinosine [cytoplasm] + H+ [cytoplasm]

149. 2-deoxy-D-ribose diffusion extracellular to periplasm
   2-deoxy-D-ribose [extracellular] <=> 2-deoxy-D-ribose [periplasm]

150. Deoxyribose transport via ABC system, periplasmatic
   ATP [cytoplasm] + 2-deoxy-D-ribose [periplasm] + H2O [cytoplasm] => ADP [cytoplasm] + 2-deoxy-D-ribose [cytoplasm] + H+ [cytoplasm] + phosphate [cytoplasm]

151. Deoxyuridine diffusion extracellular to periplasm
   Deoxyuridine [extracellular] <=> Deoxyuridine [periplasm]

152. deoxyuridine transport in via proton symport, periplasmatic
   Deoxyuridine [periplasm] + H+ [periplasm] => Deoxyuridine [cytoplasm] + H+ [cytoplasm]

153. etha[c] diffusion extracellular to periplasm
   Ethanolamine [extracellular] <=> Ethanolamine [periplasm]

154. Ethanolamine transport in via proton symport, periplasmatic
   Ethanolamine [periplasm] + H+ [periplasm] => Ethanolamine [cytoplasm] + H+ [cytoplasm]

155. ethanesulfonate diffusion extracellular to periplasm
   ethanesulfonate [extracellular] <=> ethanesulfonate [periplasm]

156. ethanesulfonate transport via ABC system, periplasmatic
   ATP [cytoplasm] + ethanesulfonate [periplasm] + H2O [cytoplasm] => ADP [cytoplasm] + ethanesulfonate [cytoplasm] + H+ [cytoplasm] + phosphate [cytoplasm]

157. ethanol diffusion extracellular to periplasm
   Ethanol [extracellular] <=> Ethanol [periplasm]

158. ethanol reversible transport via proton symport, periplasmatic
   Ethanol [periplasm] + H+ [periplasm] <=> Ethanol [cytoplasm] + H+ [cytoplasm]

159. formaldehyde diffusion extracellular to periplasm
   formaldehyde [extracellular] <=> formaldehyde [periplasm]

160. Free Diffusion, periplasmatic
   formaldehyde [periplasm] <=> formaldehyde [cytoplasm]

161. 5-Fluorocytosine diffusion extracellular to periplasm
   5-Fluorocytosine [extracellular] <=> 5-Fluorocytosine [periplasm]

162. 5-fluorocytosine transport via Faciliated Diffusion, periplasmatic
   5-Fluorocytosine [periplasm] <=> 5-Fluorocytosine [cytoplasm]

163. Fe2+ diffusion extracellular to periplasm
   Fe2+ [extracellular] <=> Fe2+ [periplasm]

164. iron (II) transport via ABC system, periplasmatic
   ATP [cytoplasm] + Fe2+ [periplasm] + H2O [cytoplasm] => ADP [cytoplasm] + Fe2+ [cytoplasm] + H+ [cytoplasm] + phosphate [cytoplasm]

165. Fe3+ diffusion extracellular to periplasm
   Fe3+ [extracellular] <=> Fe3+ [periplasm]

166. iron (III) transport via ABC system, periplasmatic, EC 3.6.3.30
   ATP [cytoplasm] + Fe3+ [periplasm] + H2O [cytoplasm] => ADP [cytoplasm] + Fe3+ [cytoplasm] + H+ [cytoplasm] + phosphate [cytoplasm]

167. iron III transport, periplasmatic
   Fe3+ [periplasm] => Fe3+ [cytoplasm]

168. Ferrichrome diffusion extracellular to periplasm
   Ferrichrome [extracellular] <=> Ferrichrome [periplasm]

169. Ferrichrome transport via ABC module, periplasmatic, EC 3.6.3.34
   ATP [cytoplasm] + Ferrichrome [periplasm] + H2O [cytoplasm] => ADP [cytoplasm] + Ferrichrome [cytoplasm] + H+ [cytoplasm] + phosphate [cytoplasm]

170. Formate diffusion extracellular to periplasm
   Formate [extracellular] <=> Formate [periplasm]

171. formate transport in via proton symport, periplasmatic
   Formate [periplasm] + H+ [periplasm] <=> Formate [cytoplasm] + H+ [cytoplasm]

172. D-Fructose diffusion extracellular to periplasm
   D-Fructose [extracellular] <=> D-Fructose [periplasm]

173. D-fructose transport via PEP:Pyr PTS, periplasmatic
   D-Fructose [periplasm] + Phosphoenolpyruvate [cytoplasm] => D-Fructose 1-phosphate [cytoplasm] + Pyruvate [cytoplasm]

174. Transport of D-Fructose via Uniport, periplasmatic
   D-Fructose [periplasm] <=> D-Fructose [cytoplasm]

175. L-Fucose 1-phosphate diffusion extracellular to periplasm
   L-Fucose 1-phosphate [extracellular] <=> L-Fucose 1-phosphate [periplasm]

176. Fucose 1-phosphate transport via phosphate antiport, periplasmatic
   L-Fucose 1-phosphate [periplasm] + 2 phosphate [cytoplasm] <=> L-Fucose 1-phosphate [cytoplasm] + 2 phosphate [periplasm]

177. L-fucose diffusion extracellular to periplasm
   L-fucose [extracellular] <=> L-fucose [periplasm]

178. L-fucose transport via proton symport (2 per proton), periplasmatic
   2 L-fucose [periplasm] + H+ [periplasm] <=> 2 L-fucose [cytoplasm] + H+ [cytoplasm]

179. Fumarate diffusion extracellular to periplasm
   Fumarate [extracellular] <=> Fumarate [periplasm]

180. fumarate reversible transport via symport, periplasmatic
   Fumarate [periplasm] + H+ [periplasm] <=> Fumarate [cytoplasm] + H+ [cytoplasm]

181. D-Glucose 6-phosphate diffusion extracellular to periplasm
   D-Glucose 6-phosphate [extracellular] <=> D-Glucose 6-phosphate [periplasm]

182. Glucose-6-phosphate transport via phosphate antiport, periplasmatic
   D-Glucose 6-phosphate [periplasm] + 2 phosphate [cytoplasm] => D-Glucose 6-phosphate [cytoplasm] + 2 phosphate [periplasm]

183. D-Galactonate diffusion extracellular to periplasm
   D-Galactonate [extracellular] <=> D-Galactonate [periplasm]

184. D-galactonate transport via proton symport, reversible, periplasmatic
   D-Galactonate [periplasm] + H+ [periplasm] <=> D-Galactonate [cytoplasm] + H+ [cytoplasm]

185. D-Galactarate diffusion extracellular to periplasm
   D-Galactarate [extracellular] <=> D-Galactarate [periplasm]

186. galactarate transport in via proton symport, periplasmatic
   D-Galactarate [periplasm] + H+ [periplasm] <=> D-Galactarate [cytoplasm] + H+ [cytoplasm]

187. galactitol diffusion extracellular to periplasm
   galactitol [extracellular] <=> galactitol [periplasm]

188. Galactitol transport via PEP:Pyr PTS, periplasmatic
   galactitol [periplasm] + Phosphoenolpyruvate [cytoplasm] => Galactitol 1-phosphate [cytoplasm] + Pyruvate [cytoplasm]

189. galacturonate transport in via proton symport, periplasmatic
   D-Galacturonate [cytoplasm] + H+ [cytoplasm] <=> D-Galacturonate [periplasm] + H+ [periplasm]

190. D-Galacturonate diffusion extracellular to periplasm
   D-Galacturonate [extracellular] <=> D-Galacturonate [periplasm]

191. D-Galactose diffusion extracellular to periplasm
   D-Galactose [extracellular] <=> D-Galactose [periplasm]

192. D-galactose transport via ABC system, periplasmatic, EC 3.6.3.17
   ATP [cytoplasm] + D-Galactose [periplasm] + H2O [cytoplasm] => ADP [cytoplasm] + D-Galactose [cytoplasm] + H+ [cytoplasm] + phosphate [cytoplasm]

193. Galactose Transport (Uniport), periplasmatic
   D-Galactose [periplasm] <=> D-Galactose [cytoplasm]

194. D-Galactose Transport via Proton Symport, periplasmatic
   D-Galactose [periplasm] + 2 H+ [periplasm] => D-Galactose [cytoplasm] + 2 H+ [cytoplasm]

195. D-Glucosamine diffusion extracellular to periplasm
   D-Glucosamine [extracellular] <=> D-Glucosamine [periplasm]

196. D-glucosamine transport via PEP:Pyr PTS, periplasmatic
   D-Glucosamine [periplasm] + Phosphoenolpyruvate [cytoplasm] => D-Glucosamine 6-phosphate [cytoplasm] + Pyruvate [cytoplasm]

197. Glycocholate diffusion extracellular to periplasm
   glycocholate [extracellular] <=> glycocholate [periplasm]

198. D-gluconate diffusion extracellular to periplasm
   D-gluconate [extracellular] <=> D-gluconate [periplasm]

199. D-gluconate transport via proton symport, reversible, periplasmatic
   D-gluconate [periplasm] + H+ [periplasm] <=> D-gluconate [cytoplasm] + H+ [cytoplasm]

200. D-glucarate(2-) diffusion extracellular to periplasm
   D-glucarate(2-) [extracellular] <=> D-glucarate(2-) [periplasm]

201. glucarate transport in via proton symport, periplasmatic
   D-glucarate(2-) [periplasm] + H+ [periplasm] <=> D-glucarate(2-) [cytoplasm] + H+ [cytoplasm]

202. D-glucuronate diffusion extracellular to periplasm
   D-glucuronate [extracellular] <=> D-glucuronate [periplasm]

203. glucuronate transport in via proton symport, periplasmatic
   D-glucuronate [periplasm] + H+ [periplasm] <=> D-glucuronate [cytoplasm] + H+ [cytoplasm]

204. D-glucose diffusion extracellular to periplasm
   D-glucose [extracellular] <=> D-glucose [periplasm]

205. D-glucose transport via ABC system, periplasmatic, EC 3.6.3.17
   ATP [cytoplasm] + D-glucose [periplasm] + H2O [cytoplasm] => ADP [cytoplasm] + D-glucose [cytoplasm] + H+ [cytoplasm] + phosphate [cytoplasm]

206. D-glucose transport via PEP:Pyr PTS, periplasmatic
   D-glucose [periplasm] + Phosphoenolpyruvate [cytoplasm] => D-Glucose 6-phosphate [cytoplasm] + Pyruvate [cytoplasm]

207. L-glutamine diffusion extracellular to periplasm
   L-glutamine [extracellular] <=> L-glutamine [periplasm]

208. L-glutamine transport via ABC system, periplasmatic, EC 3.6.3.21
   ATP [cytoplasm] + L-glutamine [periplasm] + H2O [cytoplasm] => ADP [cytoplasm] + L-glutamine [cytoplasm] + H+ [cytoplasm] + phosphate [cytoplasm]

209. L-glutamate diffusion extracellular to periplasm
   L-glutamate [extracellular] <=> L-glutamate [periplasm]

210. L-glutamate transport via ABC system, periplasmatic, EC 3.6.3.21
   ATP [cytoplasm] + L-glutamate [periplasm] + H2O [cytoplasm] => ADP [cytoplasm] + L-glutamate [cytoplasm] + H+ [cytoplasm] + phosphate [cytoplasm]

211. L-glutamate transport via proton symport, reversible, periplasmatic
   L-glutamate [periplasm] + H+ [periplasm] <=> L-glutamate [cytoplasm] + H+ [cytoplasm]

212. Glycyl-L-asparagine diffusion extracellular to periplasm
   Glycyl-L-asparagine [extracellular] <=> Glycyl-L-asparagine [periplasm]

213. Glycyl-L-asparagine transport via ABC system, periplasmatic
   ATP [cytoplasm] + Glycyl-L-asparagine [periplasm] + H2O [cytoplasm] => ADP [cytoplasm] + Glycyl-L-asparagine [cytoplasm] + H+ [cytoplasm] + phosphate [cytoplasm]

214. Glycyl-L-aspartate diffusion extracellular to periplasm
   Glycyl-L-aspartate [extracellular] <=> Glycyl-L-aspartate [periplasm]

215. Glycyl-L-aspartate transport via ABC system, periplasmatic
   ATP [cytoplasm] + Glycyl-L-aspartate [periplasm] + H2O [cytoplasm] => ADP [cytoplasm] + Glycyl-L-aspartate [cytoplasm] + H+ [cytoplasm] + phosphate [cytoplasm]

216. glycine betaine diffusion extracellular to periplasm
   glycine betaine [extracellular] <=> glycine betaine [periplasm]

217. Glycine betaine transport via ABC system, periplasmatic
   ATP [cytoplasm] + glycine betaine [periplasm] + H2O [cytoplasm] => ADP [cytoplasm] + glycine betaine [cytoplasm] + H+ [cytoplasm] + phosphate [cytoplasm]

218. Glycine betaine transport via proton symport, reversible, periplasmatic
   glycine betaine [periplasm] + H+ [periplasm] <=> glycine betaine [cytoplasm] + H+ [cytoplasm]

219. Glycerol 3-phosphate diffusion extracellular to periplasm
   Glycerol 3-phosphate [extracellular] <=> Glycerol 3-phosphate [periplasm]

220. sn-Glycerol 3-phosphate transport via ABC system, periplasmatic, EC 3.6.3.20
   ATP [cytoplasm] + Glycerol 3-phosphate [periplasm] + H2O [cytoplasm] => ADP [cytoplasm] + Glycerol 3-phosphate [cytoplasm] + H+ [cytoplasm] + phosphate [cytoplasm]

221. glycerol-3-phosphate transport in via proton symport irreversible, periplasmatic
   Glycerol 3-phosphate [periplasm] + H+ [periplasm] => Glycerol 3-phosphate [cytoplasm] + H+ [cytoplasm]

222. Gly-Cys diffusion extracellular to periplasm
   Gly-Cys [extracellular] <=> Gly-Cys [periplasm]

223. Gly-Cys ABC transporter, periplasmatic
   ATP [cytoplasm] + Gly-Cys [periplasm] + H2O [cytoplasm] => ADP [cytoplasm] + Gly-Cys [cytoplasm] + H+ [cytoplasm] + phosphate [cytoplasm]

224. Glycerol diffusion extracellular to periplasm
   Glycerol [extracellular] <=> Glycerol [periplasm]

225. Glycerol Transport via Channel, periplasmatic
   Glycerol [cytoplasm] <=> Glycerol [periplasm]

226. Glycyl-L-glutamine diffusion extracellular to periplasm
   Glycyl-L-glutamine [extracellular] <=> Glycyl-L-glutamine [periplasm]

227. Glycyl-L-glutamine transport via ABC system, periplasmatic
   ATP [cytoplasm] + Glycyl-L-glutamine [periplasm] + H2O [cytoplasm] => ADP [cytoplasm] + Glycyl-L-glutamine [cytoplasm] + H+ [cytoplasm] + phosphate [cytoplasm]

228. Glycyl-L-glutamate diffusion extracellular to periplasm
   Glycyl-L-glutamate [extracellular] <=> Glycyl-L-glutamate [periplasm]

229. Glycyl-L-glutamate transport via ABC system, periplasmatic
   ATP [cytoplasm] + Glycyl-L-glutamate [periplasm] + H2O [cytoplasm] => ADP [cytoplasm] + Glycyl-L-glutamate [cytoplasm] + H+ [cytoplasm] + phosphate [cytoplasm]

230. Glycylleucine diffusion extracellular to periplasm
   Glycylleucine [extracellular] <=> Glycylleucine [periplasm]

231. Transport of Glycylleucine by the Apical Pept1 Amino Acid Transporters, periplasmatic
   Glycylleucine [periplasm] + H+ [periplasm] => Glycylleucine [cytoplasm] + H+ [cytoplasm]

Subsystem: Transport, periplasmatic